Nitrogen metabolism in Acinetobacter baumannii AB 909 02 7
Subsystem of AGORA2 Acinetobacter baumannii AB 909 02 7, a genome-scale metabolic model of Acinetobacter baumannii AB 909 02 7, version 2.01. It holds 3 reactions and 3 genes.

1. nitrate reductase NADH (NTRARx), EC 1.7.1.1
   proton + Nicotinamide adenine dinucleotide - reduced + Nitrate => Water + Nicotinamide adenine dinucleotide + Nitrite  (cytosol)
   Genes: 1221270.3.2450_34.peg or 1221270.3.2452_37.peg

2. nitrate reductase NADPH (NTRARy), EC 1.7.1.3
   proton + Nicotinamide adenine dinucleotide phosphate - reduced + Nitrate => Water + Nicotinamide adenine dinucleotide phosphate + Nitrite  (cytosol)
   Genes: 1221270.3.2450_34.peg or 1221270.3.2452_37.peg

3. Ureidoglycolate hydrolase (UGLYCH), EC 3.5.3.19
   Water + 2 proton + (-)-Ureidoglycolate => Carbon dioxide + glyoxylate + 2 Ammonium  (cytosol)
   Genes: B766_RS0100680

Genes: 1221270.3.2450_34.peg, 1221270.3.2452_37.peg, B766_RS0100680